Model Exported from COBRA Toolbox (emilpaulitz/PCM): Ubiquinone and other terpenoid-quinone biosynthesis
Organism: an organism or community that the file does not name
18 reactions and 11 genes.

1. phytyl-diphosphate:homogentisate phytyltransferase (decarboxylating), EC 2.5.1.115
   [PR010401] Phytyl_diphosphate + Homogentisate → CO2, carbon dioxide + Diphosphate, Pyrophosphate + 2-Methyl-6-phytylquinol  (chloroplast)
   Genes: At2g18950
   Note: Imported from aragem model, gpr from Uniprot

2. S-adenosyl-L-methionine:2-methyl-6-phytyl-1,4-benzoquinol C3-methyltransferase, EC 2.1.1.295
   S-Adenosylmethionine + 2-Methyl-6-phytylquinol ⇌ Adenosylhomocysteine + H+, proton + 2,3-Dimethyl-5-phytylquinol  (chloroplast)
   Genes: At3g63410

3. S-adenosyl-L-methionine:2-phytyl-1,4-naphthoquinol C-methyltransferase, EC 2.1.1.329
   S-Adenosylmethionine + Demethylphylloquinol ⇌ Adenosylhomocysteine + H+, proton + Phylloquinol  (chloroplast)
   Genes: At1g23360

4. chorismate hydroxymutase, EC 5.4.4.2
   2 H+, proton + Chorismate ⇌ Isochorismate  (chloroplast)
   Genes: At1g18870 or At1g74710

5. 2-succinyl-5-enolpyruvyl-6-hydroxy-3-cyclohexene-1-carboxylate synthase, EC 2.2.1.9
   alpha-Ketoglutarate, 2-Oxoglutarate + 2 H+, proton + Isochorismate → CO2, carbon dioxide + 2-Succinyl-5-enolpyruvyl-6-hydroxy-3-cyclohexene-1-carboxylate  (chloroplast)
   Genes: At1g68890/At1g68900
   Note: Imported from aragem model, gpr from Uniprot

6. 2-succinyl-6-hydroxy-2,4-cyclohexadiene-1-carboxylate synthase, EC 4.2.99.20
   2-Succinyl-5-enolpyruvyl-6-hydroxy-3-cyclohexene-1-carboxylate → Pyruvate + H+, proton + (1R,6R)-6-Hydroxy-2-succinylcyclohexa-2,4-diene-1-carboxylate  (chloroplast)
   Genes: At1g68890/At1g68900
   Note: Imported from aragem model, gpr from Uniprot

7. O-succinylbenzoate:CoA ligase (AMP-forming), EC 6.2.1.26
   Adenosine 5-triphosphate + CoA + 3 H+, proton + 2-Succinylbenzoate → Diphosphate, Pyrophosphate + Adenosine 5-monophosphate + 2-Succinylbenzoyl-CoA  (chloroplast)
   Genes: At1g30520
   Note: Imported from aragem model, gpr from Uniprot

8. 4-(2-carboxyphenyl)-4-oxobutanoyl-CoA dehydratase (cyclizing), EC 4.1.3.36
   2-Succinylbenzoyl-CoA → H2O, water + 1,4-Dihydroxy-2-naphthoyl-CoA  (chloroplast)
   Note: Evidence and GPR from Uniprot or BRENDA

9. NADPH:demethylphylloquinone oxidoreductase, EC 1.6.5.12
   NADPH + H+, proton + 2-Phytyl-1,4-naphthoquinone ⇌ NADP+ + Demethylphylloquinol  (chloroplast)
   Genes: At5g08740

10. S-adenosyl-L-methionine:6-geranylgeranyl-2-methylbenzene-1,4-diol C3-methyltransferase, EC 2.1.1.295
   S-Adenosylmethionine + 6-Geranylgeranyl-2-methylbenzene-1,4-diol ⇌ Adenosylhomocysteine + H+, proton + 6-Geranylgeranyl-2,3-dimethylbenzene-1,4-diol  (chloroplast)
   Genes: At3g63410

11. NADH:phylloquinone oxidoreductase, EC 1.6.5.2
   NADH + H+, proton + Phylloquinone → NAD+ + Phylloquinol  (chloroplast)
   Note: Evidence and GPR from Uniprot or BRENDA

12. (1R,6R)-6-hydroxy-2-succinylcyclohexa-2,4-diene-1-carboxylate hydrolyase (2-succinylbenzoate-forming), EC 4.2.1.113
   (1R,6R)-6-Hydroxy-2-succinylcyclohexa-2,4-diene-1-carboxylate → H2O, water + 2-Succinylbenzoate  (chloroplast)
   Genes: At1g68890/At1g68900
   Note: Imported from aragem model, gpr from Uniprot

13. gamma-tocopherol lyase (decyclizing), EC 5.5.1.24
   2,3-Dimethyl-5-phytylquinol ⇌ gamma-Tocopherol  (chloroplast)
   Genes: At4g32770

14. S-adenosyl-L-methionine:gamma-tocopherol 5-O-methyltransferase, EC 2.1.1.95
   S-Adenosylmethionine + gamma-Tocopherol → Adenosylhomocysteine + H+, proton + alpha-Tocopherol  (chloroplast)
   Genes: At1g64970
   Note: Imported from aragem model, gpr from Uniprot

15. delta-tocopherol lyase (decyclizing), EC 5.5.1.24
   2-Methyl-6-phytylquinol ⇌ delta-Tocopherol  (chloroplast)
   Genes: At4g32770

16. S-adenosyl-L-methionine:delta-tocopherol 5-O-methyltransferase, EC 2.1.1.95
   S-Adenosylmethionine + delta-Tocopherol → Adenosylhomocysteine + H+, proton + beta-Tocopherol  (chloroplast)
   Genes: At1g64970
   Note: Imported from aragem model, gpr from Uniprot

17. geranylgeranyl-diphosphate:homogentisate geranylgeranyltransferase, EC 2.5.1.116
   Geranylgeranyl_diphosphate + Homogentisate → CO2, carbon dioxide + Diphosphate, Pyrophosphate + 6-Geranylgeranyl-2-methylbenzene-1,4-diol  (chloroplast)
   Note: Imported from aragem model, gpr from Uniprot

18. phytyl-diphosphate:2-carboxy-1,4-naphthoquinone phytyltransferase, EC 2.5.1.130
   [PR010401] Phytyl_diphosphate + 2-Carboxy-1,4-naphthoquinone → CO2, carbon dioxide + Diphosphate, Pyrophosphate + 2-Phytyl-1,4-naphthoquinone  (chloroplast)
   Genes: At1g60600
   Note: Evidence and GPR from Uniprot or BRENDA